A KEGG organism pathway
Organism: Corynebacterium pseudotuberculosis 3/99-5 (Prokaryotes > Bacteria > Actinomycetota > Corynebacterium)
The steps and any description are KEGG's general ones. This genome's genes are matched to them by orthology.

[Reactions]
Trinitrotoluene => 4-Hydroxylamino-2,6-dinitrotoluene. Trinitrotoluene + 2 NADPH + 2 H+ <=> 4-Hydroxylamino-2,6-dinitrotoluene + 2 NADP+ + H2O (R08014, EC 1.-.-.-). Catalysed by N-ethylmaleimide reductase: nemA (Cp3995_0313).
Trinitrotoluene => 4-Hydroxylamino-2,6-dinitrotoluene. Trinitrotoluene + 2 NADH + 2 H+ <=> 4-Hydroxylamino-2,6-dinitrotoluene + 2 NAD+ + H2O (R08017, EC 1.-.-.-). Catalysed by N-ethylmaleimide reductase: nemA.
Trinitrotoluene => 2-Hydroxylamino-4,6-dinitrotoluene. Trinitrotoluene + 2 NADH + 2 H+ <=> 2-Hydroxylamino-4,6-dinitrotoluene + 2 NAD+ + H2O (R08042, EC 1.-.-.-). Catalysed by N-ethylmaleimide reductase: nemA.

Name of this pathway: Nitrotoluene degradation - Corynebacterium pseudotuberculosis 3/99-5
KEGG pathway cpl00633
Class: Metabolism > Xenobiotics biodegradation and metabolism
